# Phosphatidylcholine Biosynthesis PC(18:1(9Z)/14:1(9Z)) (SMP0130980, PW132648)

Organism: Mus musculus
Category: Metabolite Pathway / Metabolic
Propagated by homology from PW015291

## Reactions among these elements
1. Ethanolamine + Adenosine triphosphate => O-Phosphoethanolamine + Adenosine diphosphate + Hydrogen Ion; catalyst: Choline/ethanolamine kinase (Chka)
2. Cytidine triphosphate + O-Phosphoethanolamine => Pyrophosphate + CDP-ethanolamine; catalyst: Ethanolamine-phosphate cytidylyltransferase (Pcyt2)
3. CDP-ethanolamine + DG(18:1(9Z)/14:1(9Z)/0:0) => Cytidine monophosphate + PE(18:1(9Z)/14:1(9Z)); catalyst: Choline/ethanolaminephosphotransferase
4. S-Adenosylmethionine + PE(18:1(9Z)/14:1(9Z)) => S-Adenosylhomocysteine + PE-NMe(18:1(9Z)/14:1(9Z)); catalyst: Phosphatidylethanolamine N-methyltransferase
5. PE-NMe(18:1(9Z)/14:1(9Z)) + S-Adenosylmethionine => PE-NMe2(18:1(9Z)/14:1(9Z)) + S-Adenosylhomocysteine; catalyst: Phosphatidylethanolamine N-methyltransferase
6. S-Adenosylmethionine + PE-NMe2(18:1(9Z)/14:1(9Z)) => S-Adenosylhomocysteine + PC(18:1(9Z)/14:1(9Z)); catalyst: Phosphatidylethanolamine N-methyltransferase
7. Choline + Adenosine triphosphate => Phosphorylcholine + Adenosine diphosphate; catalyst: Choline/ethanolamine kinase (Chka)
8. Phosphorylcholine + Cytidine triphosphate + Hydrogen Ion => CDP-Choline + Pyrophosphate; catalyst: Choline-phosphate cytidylyltransferase (Pcyt1a)
9. CDP-Choline + DG(18:1(9Z)/14:1(9Z)/0:0) => Cytidine monophosphate + Hydrogen Ion + PC(18:1(9Z)/14:1(9Z)); catalyst: Choline/ethanolaminephosphotransferase
10. PS(18:1(9Z)/14:1(9Z)) => PE(18:1(9Z)/14:1(9Z)) + Carbon dioxide; catalyst: Phosphatidylserine decarboxylase

## Proteins
Ethanolamine-phosphate cytidylyltransferase (Pcyt2, Q922E4); Phosphatidylethanolamine N-methyltransferase (Pemt, Q61907); Phosphatidylethanolamine N-methyltransferase (Pemt, Q8R0I1); Choline-phosphate cytidylyltransferase; Choline/ethanolamine kinase; Choline/EthanolaminePhosphoTransferase

## Genes in the diagram
Chka, Cept1

## Metabolites
Adenosine diphosphate; Adenosine triphosphate; Carbon dioxide; CDP-Choline; CDP-ethanolamine; Choline; Cytidine monophosphate; Cytidine triphosphate; DG(18:1(9Z)/14:1(9Z)/0:0); Ethanolamine; Hydrogen Ion; O-Phosphoethanolamine; PC(18:1(9Z)/14:1(9Z)); PE(18:1(9Z)/14:1(9Z)); PE-NMe(18:1(9Z)/14:1(9Z)); PE-NMe2(18:1(9Z)/14:1(9Z)); Phosphorylcholine; PS(18:1(9Z)/14:1(9Z)); Pyrophosphate; S-Adenosylhomocysteine; S-Adenosylmethionine

## Summary
Phosphatidylcholines (PC) are a class of phospholipids that incorporate a phosphocholine headgroup into a diacylglycerol backbone. They are the most abundant phospholipid in eukaryotic cell membranes and has both structural and signalling roles. In eukaryotes, there exist two phosphatidylcholine biosynthesis pathways: the Kennedy pathway and the methylation pathway. The Kennedy pathway begins with the direct phosphorylation of free choline into phosphocholine followed by conversion into CDP-choline and subsequently phosphatidylcholine. It is the major synthesis route in animals. The methylation pathway involves the 3 successive methylations of phosphatidylethanolamine to form phosphatidylcholine. The first reaction of the Kennedy pathway involves the cytosol-localized enzyme choline/ethanolamine kinase catalyzing the conversion of choline into phosphocholine. Second, choline-phosphate cytidylyltransferase, localized to the endoplasmic reticulum membrane, catalyzes the conversion of phosphocholine to CDP-choline. Last, choline/ethanolaminephosphotransferase catalyzes phosphatidylcholine biosynthesis from CDP-choline. It requires either magnesium or manganese ions as cofactors. A parallel Kennedy pathway forms phosphatidylethanolamine from ethanolamine - the only difference being a different enzyme, ethanolamine-phosphate cytidylyltransferase, catalyzing the second step. Phosphatidylethanolamine is also synthesized from phosphatidylserine in the mitochondrial membrane by phosphatidylserine decarboxylase. Phosphatidylethanolamine funnels into the methylation pathway in which phosphatidylethanolamine N-methyltransferase (PEMT) then catalyzes three sequential N-methylation steps to convert phosphatidylethanolamine to phosphatidylcholine. PEMT uses S-adenosyl-L-methionine as a methyl donor.

## References
PMID 8307580, PMID 7918629, PMID 9148929, PMID 15489334, PMID 21183079, PMID 9714798, PMID 10706593, PMID 19468303